KBase model GCF_001499655.1: Reactions with no subsystem (part 1 of 2)
Organism: Candidatus Protochlamydia naegleriophila
198 reactions and 148 genes.

1. FACOAL160(ISO) (rxn05250_c0), EC 6.2.1.3
   ATP + CoA + fa6 -> PPi + AMP + fa6coa  (cytosol)
   Genes: PNK_RS10130 and PNK_RS03185

2. isohexadecanoyl-1-acylglycerol-3-phosphate O-acyltransferase (rxn10219_c0), EC 2.3.1.51
   fa6coa + 1-isohexadecanoyl-sn-glycerol 3-phosphate -> CoA + H+ + 1,2-diisohexadecanoyl-sn-glycerol 3-phosphate  (cytosol)
   Genes: PNK_RS02245

3. isohexadecanoyl-phosphatidate cytidylyltransferase (rxn10225_c0), EC 2.7.7.41
   CTP + 1,2-diisohexadecanoyl-sn-glycerol 3-phosphate <-> PPi + H+ + CDP-1,2-diisohexadecanoylglycerol  (cytosol)
   Genes: PNK_RS02255

4. isohexadecanoyl-CDPdiacylglycerol-serine O-phosphatidyltransferase (rxn10231_c0), EC 2.7.8.8
   L-Serine + CDP-1,2-diisohexadecanoylglycerol -> CMP + 2 H+ + Diisohexadecanoylphosphatidylserine  (cytosol)
   Genes: PNK_RS02875

5. isohexadecanoyl-phosphatidylserine decarboxylase (rxn10237_c0), EC 4.1.1.65
   2 H+ + Diisohexadecanoylphosphatidylserine <-> CO2 + Diisohexadecanoylphosphatidylethanolamine  (cytosol)
   Genes: PNK_RS11565

6. isohexadecanoyl-CDPdiacylglycerol:sn-glycerol-3-phosphate 3-phosphatidyltransferase (rxn10264_c0), EC 2.7.8.5
   Glycerol-3-phosphate + CDP-1,2-diisohexadecanoylglycerol <-> CMP + Diisohexadecanoylphosphatidylglycerophosphate  (cytosol)
   Genes: PNK_RS07850 and PNK_RS01295

7. isohexadecanoyl-glycerol-3-phosphate O-acyltransferase (rxn10210_c0), EC 2.3.1.15
   Glycerol-3-phosphate + fa6coa -> CoA + 1-isohexadecanoyl-sn-glycerol 3-phosphate  (cytosol)
   Genes: PNK_RS02690

8. 14-methyl-pentadecanoyl-ACP:[acyl-carrier-protein] transferase (rxn05456_c0), EC 2.3.1.0
   CoA + 2 H+ + 14-methyl-pentadecanoyl-ACP <-> fa6coa + ACP  (cytosol)
   Genes: PNK_RS04485

9. [Acyl-carrier-protein] acetyltransferase (rxn05457_c0)
   CoA + Myristoyl-ACP <-> Myristoyl-CoA + ACP  (cytosol)
   Genes: PNK_RS04485

10. myristoyl-glycerol-3-phosphate O-acyltransferase (rxn10203_c0), EC 2.3.1.15
   Glycerol-3-phosphate + Myristoyl-CoA -> CoA + 1-tetradecanoyl-sn-glycerol 3-phosphate  (cytosol)
   Genes: PNK_RS02690

11. myristoyl-1-acylglycerol-3-phosphate O-acyltransferase (rxn10212_c0), EC 2.3.1.51
   H+ + Myristoyl-CoA + 1-tetradecanoyl-sn-glycerol 3-phosphate -> CoA + 1,2-ditetradecanoyl-sn-glycerol 3-phosphate  (cytosol)
   Genes: PNK_RS02245

12. stearyl-ACP:[acyl-carrier-protein] transferase (rxn05459_c0), EC 2.3.1.3
   CoA + H+ + Octodecanoyl-ACP <-> strcoa + ACP  (cytosol)
   Genes: PNK_RS04485

13. stearoyl-1-acylglycerol-3-phosphate O-acyltransferase (rxn10213_c0), EC 2.3.1.51
   H+ + strcoa + 1-octadecanoyl-sn-glycerol 3-phosphate -> CoA + 1,2-dioctadecanoyl-sn-glycerol 3-phosphate  (cytosol)
   Genes: PNK_RS02245

14. 13-methyl-tetra-decanoyl-ACP:[acyl-carrier-protein] transferase (rxn05453_c0), EC 2.3.1.0
   CoA + 2 H+ + 13-methyl-tetra-decanoyl-ACP <-> fa3coa + ACP  (cytosol)
   Genes: PNK_RS04485

15. isopentadecanoyl-glycerol-3-phosphate O-acyltransferase (rxn10208_c0), EC 2.3.1.15
   Glycerol-3-phosphate + fa3coa -> CoA + 1-isopentadecanoyl-sn-glycerol 3-phosphate  (cytosol)
   Genes: PNK_RS02690

16. isopentadecanoyl-1-acylglycerol-3-phosphate O-acyltransferase (rxn10217_c0), EC 2.3.1.51
   fa3coa + 1-isopentadecanoyl-sn-glycerol 3-phosphate -> CoA + H+ + 1,2-diisopentadecanoyl-sn-glycerol 3-phosphate  (cytosol)
   Genes: PNK_RS02245

17. isopentadecanoyl-phosphatidate cytidylyltransferase (rxn10223_c0), EC 2.7.7.41
   CTP + 1,2-diisopentadecanoyl-sn-glycerol 3-phosphate <-> PPi + H+ + CDP-1,2-diisopentadecanoylglycerol  (cytosol)
   Genes: PNK_RS02255

18. isopentadecanoyl-CDPdiacylglycerol:sn-glycerol-3-phosphate 3-phosphatidyltransferase (rxn10262_c0), EC 2.7.8.5
   Glycerol-3-phosphate + CDP-1,2-diisopentadecanoylglycerol <-> CMP + Diisopentadecanoylphosphatidylglycerophosphate  (cytosol)
   Genes: PNK_RS07850 and PNK_RS01295

19. isopentadecanoyl-CDPdiacylglycerol-serine O-phosphatidyltransferase (rxn10229_c0), EC 2.7.8.8
   L-Serine + CDP-1,2-diisopentadecanoylglycerol -> CMP + 2 H+ + Diisopentadecanoylphosphatidylserine  (cytosol)
   Genes: PNK_RS02875

20. isopentadecanoyl-phosphatidylserine decarboxylase (rxn10235_c0), EC 4.1.1.65
   2 H+ + Diisopentadecanoylphosphatidylserine <-> CO2 + Diisopentadecanoylphosphatidylethanolamine  (cytosol)
   Genes: PNK_RS11565

21. 2-methylbutanoyl-CoA:[acyl-carrier-protein] transferase (rxn05358_c0), EC 2.3.1.0
   2-Methylbutyryl-CoA + ACP <-> CoA + H+ + 2-methylbutyryl-ACP  (cytosol)
   Genes: PNK_RS04485

22. 4-methyl-3-oxo-hexanoyl-ACP:malonyl-[acyl-carrier-protein] C-acyltransferase (decarboxylating) (rxn05359_c0), EC 2.3.1.0
   Malonyl-acyl-carrierprotein- + 2-methylbutyryl-ACP -> CO2 + ACP + 4-methyl-3-oxo-hexanoyl-ACP  (cytosol)
   Genes: PNK_RS03165 and PNK_RS04480

23. 2-methylpropionyl-CoA:[acyl-carrier-protein] transferase (rxn05408_c0), EC 2.3.1.0
   Isobutyryl-CoA + ACP <-> CoA + H+ + isobutyryl-ACP  (cytosol)
   Genes: PNK_RS04485

24. 2-methylpropionyl-ACP:malonyl-[acyl-carrier-protein] C-acyltransferase (decarboxylating) (rxn05409_c0), EC 2.3.1.0
   Malonyl-acyl-carrierprotein- + isobutyryl-ACP -> CO2 + ACP + 4-methyl-3-oxo-pentanoyl-ACP  (cytosol)
   Genes: PNK_RS03165 and PNK_RS04480

25. 14-methyl-hexa-decanoyl-ACP:[acyl-carrier-protein] transferase (rxn05452_c0), EC 2.3.1.0
   CoA + 2 H+ + 14-methyl-hexa-decanoyl-ACP <-> fa12coa + ACP  (cytosol)
   Genes: PNK_RS04485

26. anteisoheptadecanoyl-1-acylglycerol-3-phosphate O-acyltransferase (rxn10215_c0), EC 2.3.1.51
   fa12coa + 1-anteisoheptadecanoyl-sn-glycerol 3-phosphate -> CoA + H+ + 1,2-dianteisoheptadecanoyl-sn-glycerol 3-phosphate  (cytosol)
   Genes: PNK_RS02245

27. anteisoheptadecanoyl-phosphatidate cytidylyltransferase (rxn10221_c0), EC 2.7.7.41
   CTP + 1,2-dianteisoheptadecanoyl-sn-glycerol 3-phosphate <-> PPi + H+ + CDP-1,2-dianteisoheptadecanoylglycerol  (cytosol)
   Genes: PNK_RS02255

28. anteisoheptadecanoyl-CDPdiacylglycerol-serine O-phosphatidyltransferase (rxn10227_c0), EC 2.7.8.8
   L-Serine + CDP-1,2-dianteisoheptadecanoylglycerol -> CMP + 2 H+ + Dianteisoheptadecanoylphosphatidylserine  (cytosol)
   Genes: PNK_RS02875

29. anteisoheptadecanoyl-phosphatidylserine decarboxylase (rxn10233_c0), EC 4.1.1.65
   2 H+ + Dianteisoheptadecanoylphosphatidylserine <-> CO2 + Dianteisoheptadecanoylphosphatidylethanolamine  (cytosol)
   Genes: PNK_RS11565

30. GramNegativeBiomass auto biomass (bio1_biomass)
   35.5403 H2O + 40.1102 ATP + 0.00309647 NAD + 0.00309647 NADP + 0.00309647 CoA + 0.00309647 FAD + 0.00309647 Pyridoxal phosphate + 0.00309647 S-Adenosyl-L-methionine + 0.219088 L-Glutamate + 0.00309647 Heme + 0.00309647 Mn2+ + 0.50987 Glycine + 0.00309647 Zn2+ + 0.427934 L-Alanine + 0.135407 GTP + 0.285438 L-Lysine + 0.200831 L-Aspartate + 0.00309647 GSH + 0.00309647 Sulfate + 0.246697 L-Arginine + 0.0841036 CTP + 0.219088 L-Glutamine + 0.179456 L-Serine + 0.00309647 TPP + 0.00309647 Cu2+ + 0.127801 L-Methionine + 0.0908319 UTP + 0.00309647 Ca2+ + 0.0472019 L-Tryptophan + 0.154519 L-Phenylalanine + 0.120677 L-Tyrosine + 0.0761465 L-Cysteine + 0.00309647 Tetrahydrofolate + 0.00309647 Cl- + 0.375389 L-Leucine + 0.0184573 dATP + 0.00309647 Putrescine + 0.0792636 L-Histidine + 0.184355 L-Proline + 0.200831 L-Asparagine + 0.00309647 Co2+ + 0.352233 L-Valine + 0.211073 L-Threonine + 0.00309647 Calomide + 0.00309647 10-Formyltetrahydrofolate + 0.00309647 K+ + 0.00309647 Riboflavin + 0.0135866 dGTP + 0.00309647 Mg + 0.00309647 Spermidine + 0.241799 L-Isoleucine + 0.00309647 5-Methyltetrahydrofolate + 0.0135866 dCTP + 0.0184573 TTP + 0.00309647 Siroheme + 0.0250106 Bactoprenyl diphosphate + 0.00309647 Fe2+ + 0.00309647 fe3 + 0.00309647 ACP + 0.00309647 2-Demethylmenaquinone 8 + 0.0250106 core oligosaccharide lipid A + 0.00309647 Menaquinone 8 + 0.010648 phosphatidylethanolamine dioctadecanoyl + 0.010648 Phosphatidylglycerol dioctadecanoyl + 0.00309647 Ubiquinone-8 + 0.0250106 Peptidoglycan polymer (n subunits) + 0.010648 Diisoheptadecanoylphosphatidylethanolamine + 0.010648 Dianteisoheptadecanoylphosphatidylethanolamine + 0.010648 Diisoheptadecanoylphosphatidylglycerol + 0.010648 Dianteisoheptadecanoylphosphatidylglycerol + 0.010648 Stearoylcardiolipin (B. subtilis) + 0.010648 Isoheptadecanoylcardiolipin (B. subtilis) + 0.010648 Anteisoheptadecanoylcardiolipin (B. subtilis) + Protein biosynthesis + DNA replication + RNA transcription -> 40 ADP + 39.9969 Phosphate + 0.484606 PPi + 40 H+ + 0.00309647 Dimethylbenzimidazole + 0.00309647 Cobinamide + Biomass + 0.00309647 apo-ACP + 0.0250106 Peptidoglycan polymer (n-1 subunits)  (cytosol)

31. Teichoic acid (glucose substituted) export (rxn10195_c0), EC 3.6.3.40
   Prenol-45n teichoic acid-glucose substituted + Peptidoglycan polymer (n-1 subunits) <-> H+ + Undecaprenylphosphate + glycerol teichoic acid (n=45), linked, glucose substituted  (cytosol)
   Genes: PNK_RS00910

32. Teichoic acid (unsubstituted) export (rxn10194_c0), EC 3.6.3.40
   Prenol-45n teichoic acid + Peptidoglycan polymer (n-1 subunits) <-> H+ + Undecaprenylphosphate + glycerol teichoic acid (n=45), linked, unsubstituted  (cytosol)
   Genes: PNK_RS00910

33. Teichoic acid (D-alanine substituted) export (rxn10196_c0), EC 3.6.3.40
   Prenol-45n teichoic acid-alanine substituted + Peptidoglycan polymer (n-1 subunits) <-> H+ + Undecaprenylphosphate + glycerol teichoic acid (n=45), linked, D-ala substituted  (cytosol)
   Genes: PNK_RS00910

34. Peptidoglycan subunit synthesis (rxn10199_c0)
   Undecaprenyl-diphospho-N-acetylmuramoyl--N-acetylglucosamine-L-ala-D-glu-meso-2-6-diaminopimeloyl-D-ala-D-ala + Peptidoglycan polymer (n-1 subunits) -> Bactoprenyl diphosphate + Peptidoglycan polymer (n subunits)  (cytosol)

35. anteisoheptadecanoyl-CDPdiacylglycerol:sn-glycerol-3-phosphate 3-phosphatidyltransferase (rxn10260_c0), EC 2.7.8.5
   Glycerol-3-phosphate + CDP-1,2-dianteisoheptadecanoylglycerol <-> CMP + Dianteisoheptadecanoylphosphatidylglycerophosphate  (cytosol)
   Genes: PNK_RS07850 and PNK_RS01295

36. anteisoheptadecanoyl-Phosphatidylglycerophosphate phosphohydrolase (rxn10266_c0), EC 3.1.3.27
   H2O + Dianteisoheptadecanoylphosphatidylglycerophosphate -> Phosphate + H+ + Dianteisoheptadecanoylphosphatidylglycerol  (cytosol)

37. anteisoheptadecanoyl-cardiolipin synthase (rxn10338_c0)
   2 Dianteisoheptadecanoylphosphatidylglycerol -> Glycerol + Anteisoheptadecanoylcardiolipin (B. subtilis)  (cytosol)

38. anteisoheptadecanoyl-glycerol-3-phosphate O-acyltransferase (rxn10206_c0), EC 2.3.1.15
   Glycerol-3-phosphate + fa12coa -> CoA + 1-anteisoheptadecanoyl-sn-glycerol 3-phosphate  (cytosol)
   Genes: PNK_RS02690

39. 12-methyl-tetra-decanoyl-ACP:[acyl-carrier-protein] transferase (rxn05451_c0), EC 2.3.1.0
   CoA + 2 H+ + 12-methyl-tetra-decanoyl-ACP <-> fa4coa + ACP  (cytosol)
   Genes: PNK_RS04485

40. anteisopentadecanoyl-glycerol-3-phosphate O-acyltransferase (rxn10209_c0), EC 2.3.1.15
   Glycerol-3-phosphate + fa4coa -> CoA + 1-anteisopentadecanoyl-sn-glycerol 3-phosphate  (cytosol)
   Genes: PNK_RS02690

41. anteisopentadecanoyl-1-acylglycerol-3-phosphate O-acyltransferase (rxn10218_c0), EC 2.3.1.51
   fa4coa + 1-anteisopentadecanoyl-sn-glycerol 3-phosphate -> CoA + H+ + 1,2-dianteisopentadecanoyl-sn-glycerol 3-phosphate  (cytosol)
   Genes: PNK_RS02245

42. anteisopentadecanoyl-phosphatidate cytidylyltransferase (rxn10224_c0), EC 2.7.7.41
   CTP + 1,2-dianteisopentadecanoyl-sn-glycerol 3-phosphate <-> PPi + H+ + CDP-1,2-dianteisopentadecanoylglycerol  (cytosol)
   Genes: PNK_RS02255

43. anteisopentadecanoyl-CDPdiacylglycerol-serine O-phosphatidyltransferase (rxn10230_c0), EC 2.7.8.8
   L-Serine + CDP-1,2-dianteisopentadecanoylglycerol -> CMP + 2 H+ + Dianteisopentadecanoylphosphatidylserine  (cytosol)
   Genes: PNK_RS02875

44. anteisopentadecanoyl-phosphatidylserine decarboxylase (rxn10236_c0), EC 4.1.1.65
   2 H+ + Dianteisopentadecanoylphosphatidylserine <-> CO2 + Dianteisopentadecanoylphosphatidylethanolamine  (cytosol)
   Genes: PNK_RS11565

45. anteisopentadecanoyl-CDPdiacylglycerol:sn-glycerol-3-phosphate 3-phosphatidyltransferase (rxn10263_c0), EC 2.7.8.5
   Glycerol-3-phosphate + CDP-1,2-dianteisopentadecanoylglycerol <-> CMP + Dianteisopentadecanoylphosphatidylglycerophosphate  (cytosol)
   Genes: PNK_RS07850 and PNK_RS01295

46. 12-methyl-tridecanoyl-ACP:[acyl-carrier-protein] transferase (rxn05455_c0), EC 2.3.1.0
   CoA + 2 H+ + 12-methyl-tridecanoyl-ACP <-> fa1coa + ACP  (cytosol)
   Genes: PNK_RS04485

47. isotetradecanoyl-1-acylglycerol-3-phosphate O-acyltransferase (rxn10216_c0), EC 2.3.1.51
   fa1coa + 1-isotetradecanoyl-sn-glycerol 3-phosphate -> CoA + H+ + 1,2-diisotetradecanoyl-sn-glycerol 3-phosphate  (cytosol)
   Genes: PNK_RS02245

48. isotetradecanoyl-phosphatidate cytidylyltransferase (rxn10222_c0), EC 2.7.7.41
   CTP + 1,2-diisotetradecanoyl-sn-glycerol 3-phosphate <-> PPi + H+ + CDP-1,2-diisotetradecanoylglycerol  (cytosol)
   Genes: PNK_RS02255

49. isotetradecanoyl-CDPdiacylglycerol-serine O-phosphatidyltransferase (rxn10228_c0), EC 2.7.8.8
   L-Serine + CDP-1,2-diisotetradecanoylglycerol -> CMP + 2 H+ + Diisotetradecanoylphosphatidylserine  (cytosol)
   Genes: PNK_RS02875

50. isotetradecanoyl-phosphatidylserine decarboxylase (rxn10234_c0), EC 4.1.1.65
   2 H+ + Diisotetradecanoylphosphatidylserine <-> CO2 + Diisotetradecanoylphosphatidylethanolamine  (cytosol)
   Genes: PNK_RS11565

51. isotetradecanoyl-CDPdiacylglycerol:sn-glycerol-3-phosphate 3-phosphatidyltransferase (rxn10261_c0), EC 2.7.8.5
   Glycerol-3-phosphate + CDP-1,2-diisotetradecanoylglycerol <-> CMP + Diisotetradecanoylphosphatidylglycerophosphate  (cytosol)
   Genes: PNK_RS07850 and PNK_RS01295

52. isotetradecanoyl-glycerol-3-phosphate O-acyltransferase (rxn10207_c0), EC 2.3.1.15
   Glycerol-3-phosphate + fa1coa -> CoA + 1-isotetradecanoyl-sn-glycerol 3-phosphate  (cytosol)
   Genes: PNK_RS02690

53. 15-methyl-hexa-decanoyl-ACP:[acyl-carrier-protein] transferase (rxn05454_c0), EC 2.3.1.0
   CoA + 2 H+ + 15-methyl-hexa-decanoyl-ACP <-> fa11coa + ACP  (cytosol)
   Genes: PNK_RS04485

54. isoheptadecanoyl-glycerol-3-phosphate O-acyltransferase (rxn10205_c0), EC 2.3.1.15
   Glycerol-3-phosphate + fa11coa -> CoA + 1-isoheptadecanoyl-sn-glycerol 3-phosphate  (cytosol)
   Genes: PNK_RS02690

55. isoheptadecanoyl-1-acylglycerol-3-phosphate O-acyltransferase (rxn10214_c0), EC 2.3.1.51
   fa11coa + 1-isoheptadecanoyl-sn-glycerol 3-phosphate -> CoA + H+ + 1,2-diisoheptadecanoyl-sn-glycerol 3-phosphate  (cytosol)
   Genes: PNK_RS02245

56. isoheptadecanoyl-phosphatidate cytidylyltransferase (rxn10220_c0), EC 2.7.7.41
   CTP + 1,2-diisoheptadecanoyl-sn-glycerol 3-phosphate <-> PPi + H+ + CDP-1,2-diisoheptadecanoylglycerol  (cytosol)
   Genes: PNK_RS02255

57. isoheptadecanoyl-CDPdiacylglycerol-serine O-phosphatidyltransferase (rxn10226_c0), EC 2.7.8.8
   L-Serine + CDP-1,2-diisoheptadecanoylglycerol -> CMP + 2 H+ + Diisoheptadecanoylphosphatidylserine  (cytosol)
   Genes: PNK_RS02875

58. isoheptadecanoyl-phosphatidylserine decarboxylase (rxn10232_c0), EC 4.1.1.65
   2 H+ + Diisoheptadecanoylphosphatidylserine <-> CO2 + Diisoheptadecanoylphosphatidylethanolamine  (cytosol)
   Genes: PNK_RS11565

59. isoheptadecanoyl-CDPdiacylglycerol:sn-glycerol-3-phosphate 3-phosphatidyltransferase (rxn10259_c0), EC 2.7.8.5
   Glycerol-3-phosphate + CDP-1,2-diisoheptadecanoylglycerol <-> CMP + Diisoheptadecanoylphosphatidylglycerophosphate  (cytosol)
   Genes: PNK_RS07850 and PNK_RS01295

60. isoheptadecanoyl-Phosphatidylglycerophosphate phosphohydrolase (rxn10265_c0), EC 3.1.3.27
   H2O + Diisoheptadecanoylphosphatidylglycerophosphate -> Phosphate + H+ + Diisoheptadecanoylphosphatidylglycerol  (cytosol)

61. isoheptadecanoyl-cardiolipin synthase (rxn10337_c0)
   2 Diisoheptadecanoylphosphatidylglycerol -> Glycerol + Isoheptadecanoylcardiolipin (B. subtilis)  (cytosol)

62. 3-methylbutanoyl-CoA:[acyl-carrier-protein] transferase (rxn05383_c0), EC 2.3.1.0
   Isovaleryl-CoA + ACP <-> CoA + H+ + isovaleryl-ACP  (cytosol)
   Genes: PNK_RS04485

63. 3-methylbutanoyl-ACP:malonyl-[acyl-carrier-protein] C-acyltransferase (decarboxylating) (rxn05384_c0), EC 2.3.1.0
   Malonyl-acyl-carrierprotein- + isovaleryl-ACP -> CO2 + ACP + 5-methyl-3-oxo-hexanoyl-ACP  (cytosol)
   Genes: PNK_RS03165 and PNK_RS04480

64. 5-methyl-3-oxo-hexanoyl-ACP:NADP+ oxidoreductase (rxn05385_c0), EC 1.1.1.0
   NADPH + H+ + 5-methyl-3-oxo-hexanoyl-ACP <-> NADP + 5-methyl-3-hydroxy-hexanoyl-ACP  (cytosol)
   Genes: PNK_RS04490 and PNK_RS06555 and PNK_RS09210 and PNK_RS11820 and PNK_RS09075 and PNK_RS02415

65. 5-methyl-3-hydroxy-hexanoyl-ACP hydro-lyase (rxn05386_c0), EC 4.2.1.0
   5-methyl-3-hydroxy-hexanoyl-ACP -> H2O + 5-methyl-trans-hex-2-enoyl-ACP  (cytosol)

66. 5-methyl-trans-hex-2-enoyl-ACP:NAD+ oxidoreductase (A-specific) (rxn05439_c0), EC 1.3.1.0
   NADH + H+ + 5-methyl-trans-hex-2-enoyl-ACP -> NAD + 5-methyl-hexanoyl-ACP  (cytosol)
   Genes: PNK_RS09270 and PNK_RS03520

67. 5-methyl-hexanoyl-ACP:malonyl-[acyl-carrier-protein] C-acyltransferase (decarboxylating) (rxn05388_c0), EC 2.3.1.0
   Malonyl-acyl-carrierprotein- + 5-methyl-hexanoyl-ACP -> CO2 + ACP + 7-methyl-3-oxo-octanoyl-ACP  (cytosol)
   Genes: PNK_RS03165 and PNK_RS04480

68. 7-methyl-3-oxo-octanoyl-ACP:NADP+ oxidoreductase (rxn05389_c0), EC 1.1.1.0
   NADPH + H+ + 7-methyl-3-oxo-octanoyl-ACP <-> NADP + 7-methyl-3-hydroxy-octanoyl-ACP  (cytosol)
   Genes: PNK_RS04490 and PNK_RS06555 and PNK_RS09210 and PNK_RS11820 and PNK_RS09075 and PNK_RS02415

69. 7-methyl-3-hydroxy-octanoyl-ACP hydro-lyase (rxn05390_c0), EC 4.2.1.0
   7-methyl-3-hydroxy-octanoyl-ACP -> H2O + 7-methyl-trans-oct-2-enoyl-ACP  (cytosol)

70. 7-methyl-trans-oct-2-enoyl-ACP:NAD+ oxidoreductase (A-specific) (rxn05440_c0), EC 1.3.1.0
   NADH + H+ + 7-methyl-trans-oct-2-enoyl-ACP -> NAD + 7-methyl-octanoyl-ACP  (cytosol)
   Genes: PNK_RS09270 and PNK_RS03520

71. 7-methyl-octanoyl-ACP:malonyl-[acyl-carrier-protein] C-acyltransferase (decarboxylating) (rxn05392_c0), EC 2.3.1.0
   Malonyl-acyl-carrierprotein- + 7-methyl-octanoyl-ACP -> CO2 + ACP + 9-methyl-3-oxo-decanoyl-ACP  (cytosol)
   Genes: PNK_RS03165 and PNK_RS04480

72. 9-methyl-3-oxo-decanoyl-ACP:NADP+ oxidoreductase (rxn05393_c0), EC 1.1.1.0
   NADPH + H+ + 9-methyl-3-oxo-decanoyl-ACP <-> NADP + 9-methyl-3-hydroxy-decanoyl-ACP  (cytosol)
   Genes: PNK_RS04490 and PNK_RS06555 and PNK_RS09210 and PNK_RS11820 and PNK_RS09075 and PNK_RS02415

73. 9-methyl-3-hydroxy-decanoyl-ACP hydro-lyase (rxn05394_c0), EC 4.2.1.0
   9-methyl-3-hydroxy-decanoyl-ACP -> H2O + 9-methyl-trans-dec-2-enoyl-ACP  (cytosol)

74. 9-methyl-trans-dec-2-enoyl-ACP:NAD+ oxidoreductase (A-specific) (rxn05441_c0), EC 1.3.1.0
   NADH + H+ + 9-methyl-trans-dec-2-enoyl-ACP -> NAD + 9-methyl-decanoyl-ACP  (cytosol)
   Genes: PNK_RS09270 and PNK_RS03520

75. 9-methyl-decanoyl-ACP:malonyl-[acyl-carrier-protein] C-acyltransferase (decarboxylating) (rxn05396_c0), EC 2.3.1.0
   Malonyl-acyl-carrierprotein- + 9-methyl-decanoyl-ACP -> CO2 + ACP + 11-methyl-3-oxo-dodecanoyl-ACP  (cytosol)
   Genes: PNK_RS03165 and PNK_RS04480

76. 11-methyl-3-oxo-dodecanoyl-ACP:NADP+ oxidoreductase (rxn05397_c0), EC 1.1.1.0
   NADPH + H+ + 11-methyl-3-oxo-dodecanoyl-ACP <-> NADP + 11-methyl-3-hydroxy-dodecanoyl-ACP  (cytosol)
   Genes: PNK_RS04490 and PNK_RS06555 and PNK_RS09210 and PNK_RS11820 and PNK_RS09075 and PNK_RS02415

77. 11-methyl-3-hydroxy-dodecanoyl-ACP hydro-lyase (rxn05398_c0), EC 4.2.1.0
   11-methyl-3-hydroxy-dodecanoyl-ACP -> H2O + 11-methyl-trans-dodec-2-enoyl-ACP  (cytosol)

78. 11-methyl-trans-dodec-2-enoyl-ACP:NAD+ oxidoreductase (A-specific) (rxn05442_c0), EC 1.3.1.0
   NADH + H+ + 11-methyl-trans-dodec-2-enoyl-ACP -> NAD + 11-methyl-dodecanoyl-ACP  (cytosol)
   Genes: PNK_RS09270 and PNK_RS03520

79. 11-methyl-dodecanoyl-ACP:malonyl-[acyl-carrier-protein] C-acyltransferase (decarboxylating) (rxn05400_c0), EC 2.3.1.0
   Malonyl-acyl-carrierprotein- + 11-methyl-dodecanoyl-ACP -> CO2 + ACP + 13-methyl-3-oxo-tetra-decanoyl-ACP  (cytosol)
   Genes: PNK_RS03165 and PNK_RS04480

80. 13-methyl-3-oxo-tetra-decanoyl-ACP:NADP+ oxidoreductase (rxn05401_c0), EC 1.1.1.0
   NADPH + H+ + 13-methyl-3-oxo-tetra-decanoyl-ACP <-> NADP + 13-methyl-3-hydroxy-tetra-decanoyl-ACP  (cytosol)
   Genes: PNK_RS04490 and PNK_RS06555 and PNK_RS09210 and PNK_RS11820 and PNK_RS09075 and PNK_RS02415

81. 13-methyl-3-hydroxy-tetra-decanoyl-ACP hydro-lyase (rxn05402_c0), EC 4.2.1.0
   13-methyl-3-hydroxy-tetra-decanoyl-ACP -> H2O + 13-methyl-trans-tetra-dec-2-enoyl-ACP  (cytosol)

82. 13-methyl-trans-tetra-dec-2-enoyl-ACP:NAD+ oxidoreductase (A-specific) (rxn05443_c0), EC 1.3.1.0
   NADH + H+ + 13-methyl-trans-tetra-dec-2-enoyl-ACP -> NAD + 13-methyl-tetra-decanoyl-ACP  (cytosol)
   Genes: PNK_RS09270 and PNK_RS03520

83. 13-methyl-tetra-decanoyl-ACP:malonyl-[acyl-carrier-protein] C-acyltransferase (decarboxylating) (rxn05404_c0), EC 2.3.1.0
   Malonyl-acyl-carrierprotein- + 13-methyl-tetra-decanoyl-ACP -> CO2 + ACP + 15-methyl-3-oxo-hexa-decanoyl-ACP  (cytosol)
   Genes: PNK_RS03165 and PNK_RS04480

84. 15-methyl-3-oxo-hexa-decanoyl-ACP:NADP+ oxidoreductase (rxn05405_c0), EC 1.1.1.0
   NADPH + H+ + 15-methyl-3-oxo-hexa-decanoyl-ACP <-> NADP + 15-methyl-3-hydroxy-hexa-decanoyl-ACP  (cytosol)
   Genes: PNK_RS04490 and PNK_RS06555 and PNK_RS09210 and PNK_RS11820 and PNK_RS09075 and PNK_RS02415

85. 15-methyl-3-hydroxy-hexa-decanoyl-ACP hydro-lyase (rxn05406_c0), EC 4.2.1.0
   15-methyl-3-hydroxy-hexa-decanoyl-ACP -> H2O + 15-methyl-trans-hexa-dec-2-enoyl-ACP  (cytosol)

86. 15-methyl-trans-hexa-dec-2-enoyl-ACP:NAD+ oxidoreductase (A-specific) (rxn05444_c0), EC 1.3.1.0
   NADH + H+ + 15-methyl-trans-hexa-dec-2-enoyl-ACP -> NAD + 15-methyl-hexa-decanoyl-ACP  (cytosol)
   Genes: PNK_RS09270 and PNK_RS03520

87. 4-methyl-3-oxo-pentanoyl-ACP:NADP+ oxidoreductase (rxn05410_c0), EC 1.1.1.0
   NADPH + H+ + 4-methyl-3-oxo-pentanoyl-ACP <-> NADP + 4-methyl-3-hydroxy-pentanoyl-ACP  (cytosol)
   Genes: PNK_RS04490 and PNK_RS06555 and PNK_RS09210 and PNK_RS11820 and PNK_RS09075 and PNK_RS02415

88. 4-methyl-3-oxo-hexanoyl-ACP:NADP+ oxidoreductase (rxn05360_c0), EC 1.1.1.0
   NADPH + H+ + 4-methyl-3-oxo-hexanoyl-ACP <-> NADP + 4-methyl-3-hydroxy-hexanoyl-ACP  (cytosol)
   Genes: PNK_RS04490 and PNK_RS06555 and PNK_RS09210 and PNK_RS11820 and PNK_RS09075 and PNK_RS02415

89. 4-methyl-3-hydroxy-hexanoyl-ACP hydro-lyase (rxn05361_c0), EC 4.2.1.0
   4-methyl-3-hydroxy-hexanoyl-ACP -> H2O + 4-methyl-trans-hex-2-enoyl-ACP  (cytosol)

90. 4-methyl-trans-hex-2-enoyl-ACP:NAD+ oxidoreductase (A-specific) (rxn05433_c0), EC 1.3.1.0
   NADH + H+ + 4-methyl-trans-hex-2-enoyl-ACP -> NAD + 4-methyl-hexanoyl-ACP  (cytosol)
   Genes: PNK_RS09270 and PNK_RS03520

91. 4-methyl-hexanoyl-ACP:malonyl-[acyl-carrier-protein] C-acyltransferase (decarboxylating) (rxn05363_c0), EC 2.3.1.0
   Malonyl-acyl-carrierprotein- + 4-methyl-hexanoyl-ACP -> CO2 + ACP + 6-methyl-3-oxo-octanoyl-ACP  (cytosol)
   Genes: PNK_RS03165 and PNK_RS04480

92. 6-methyl-3-oxo-octanoyl-ACP:NADP+ oxidoreductase (rxn05364_c0), EC 1.1.1.0
   NADPH + H+ + 6-methyl-3-oxo-octanoyl-ACP <-> NADP + 6-methyl-3-hydroxy-octanoyl-ACP  (cytosol)
   Genes: PNK_RS04490 and PNK_RS06555 and PNK_RS09210 and PNK_RS11820 and PNK_RS09075 and PNK_RS02415

93. 6-methyl-3-hydroxy-octanoyl-ACP hydro-lyase (rxn05365_c0), EC 4.2.1.0
   6-methyl-3-hydroxy-octanoyl-ACP -> H2O + 6-methyl-trans-oct-2-enoyl-ACP  (cytosol)